A KEGG organism pathway
Organism: Acinetobacter baumannii D1279779 (Prokaryotes > Bacteria > other Gammaproteobacteria > Acinetobacter) (part 2 of 3)
The steps and any description are KEGG's general ones. This genome's genes are matched to them by orthology.

## Reaction sequence 16 (genes listed for only part of it)
(4) 4-(Cytidine 5'-diphospho)-2-C-methyl-D-erythritol <=> 2-Phospho-4-(cytidine 5'-diphospho)-2-C-methyl-D-erythritol. Reaction R05634. No gene is listed for this step.
(5) 2-Phospho-4-(cytidine 5'-diphospho)-2-C-methyl-D-erythritol <=> 2-C-Methyl-D-erythritol 2,4-cyclodiphosphate. 2-Phospho-4-(cytidine 5'-diphospho)-2-C-methyl-D-erythritol <=> 2-C-Methyl-D-erythritol 2,4-cyclodiphosphate + CMP (R05637, EC 4.6.1.12). Catalysed by 2-C-methyl-D-erythritol 2,4-cyclodiphosphate synthase: ispF (ABD1_20080).
(6) 2-C-Methyl-D-erythritol 2,4-cyclodiphosphate <=> 1-Hydroxy-2-methyl-2-butenyl 4-diphosphate. 2-C-Methyl-D-erythritol 2,4-cyclodiphosphate + 2 Reduced ferredoxin <=> 1-Hydroxy-2-methyl-2-butenyl 4-diphosphate + H2O + 2 Oxidized ferredoxin (R08689, EC 1.17.7.1). Catalysed by (E)-4-hydroxy-3-methylbut-2-enyl-diphosphate synthase: ispG (ABD1_04730). Alternatively: 1-Hydroxy-2-methyl-2-butenyl 4-diphosphate + H2O + Oxidized flavodoxin <=> 2-C-Methyl-D-erythritol 2,4-cyclodiphosphate + Reduced flavodoxin (R10859, EC 1.17.7.3). Catalysed by (E)-4-hydroxy-3-methylbut-2-enyl-diphosphate synthase: ispG.
(7) 1-Hydroxy-2-methyl-2-butenyl 4-diphosphate <=> Isopentenyl diphosphate. 1-Hydroxy-2-methyl-2-butenyl 4-diphosphate + 2 Reduced ferredoxin + 2 H+ <=> Isopentenyl diphosphate + 2 Oxidized ferredoxin + H2O (R05884, EC 1.17.7.4). Catalysed by 4-hydroxy-3-methylbut-2-en-1-yl diphosphate reductase: ispH (ABD1_30570).
(8) Isopentenyl diphosphate <=> Dimethylallyl diphosphate. Reaction R01123. No gene is listed for this step.

## Reaction sequence 17 (genes listed for only part of it)
(1) Ammonia <=> L-Glutamine. ATP + L-Glutamate + Ammonia <=> ADP + Orthophosphate + L-Glutamine (R00253, EC 6.3.1.2). Catalysed by glutamine synthetase: glnA (ABD1_23490).
(2) L-Glutamine <=> Carbamoyl phosphate. 2 ATP + L-Glutamine + HCO3- + H2O <=> 2 ADP + Orthophosphate + L-Glutamate + Carbamoyl phosphate (R00575, EC 6.3.5.5). Catalysed by carbamoyl-phosphate synthase large subunit: carB (ABD1_26380); carbamoyl-phosphate synthase small subunit: carA (ABD1_26370).
(3) Carbamoyl phosphate <=> L-Citrulline. Carbamoyl phosphate + L-Ornithine <=> Orthophosphate + L-Citrulline (R01398, EC 2.1.3.3). Catalysed by ornithine carbamoyltransferase: argF (ABD1_20060).
(4) L-Citrulline <=> N-(L-Arginino)succinate. ATP + L-Citrulline + L-Aspartate <=> AMP + Diphosphate + N-(L-Arginino)succinate (R01954, EC 6.3.4.5). Catalysed by argininosuccinate synthase: argG (ABD1_10840).
(5) N-(L-Arginino)succinate <=> L-Arginine. N-(L-Arginino)succinate <=> Fumarate + L-Arginine (R01086, EC 4.3.2.1). Catalysed by argininosuccinate lyase: argH (ABD1_02420).
(6) L-Arginine <=> CO2 + Ammonia. Reaction R13308. No gene is listed for this step.

## Reaction sequence 18 (genes listed for only part of it)
(1) L-Valine <=> 3-Methyl-2-oxobutanoic acid. Reaction R01214 (ilvE), as in step 5 of reaction sequence 1.
(2) 3-Methyl-2-oxobutanoic acid <=> 2-Dehydropantoate. 5,10-Methylenetetrahydrofolate + 3-Methyl-2-oxobutanoic acid + H2O <=> Tetrahydrofolate + 2-Dehydropantoate (R01226, EC 2.1.2.11). Catalysed by 3-methyl-2-oxobutanoate hydroxymethyltransferase: panB (ABD1_05910).
(3) 2-Dehydropantoate <=> (R)-Pantoate. Reaction R02472. No gene is listed for this step.
(4) New starting compound: L-Aspartate <=> beta-Alanine. L-Aspartate <=> beta-Alanine + CO2 (R00489, EC 4.1.1.11). Catalysed by aspartate 1-decarboxylase: panD (ABD1_07820).
(5) (R)-Pantoate + beta-Alanine <=> Pantothenate. ATP + (R)-Pantoate + beta-Alanine <=> AMP + Diphosphate + Pantothenate (R02473, EC 6.3.2.1). Catalysed by pantoate--beta-alanine ligase: panC (ABD1_05920).

## Reaction sequence 19 (genes listed for only part of it)
(1) Dimethylallyl diphosphate + Isopentenyl diphosphate <=> Geranyl diphosphate. Dimethylallyl diphosphate + Isopentenyl diphosphate <=> Diphosphate + Geranyl diphosphate (R01658, EC 2.5.1.1). Catalysed by farnesyl diphosphate synthase: ispA (ABD1_27070).
(2) Geranyl diphosphate + Isopentenyl diphosphate <=> trans,trans-Farnesyl diphosphate. Geranyl diphosphate + Isopentenyl diphosphate <=> Diphosphate + trans,trans-Farnesyl diphosphate (R02003, EC 2.5.1.10). Catalysed by farnesyl diphosphate synthase: ispA.
(3) trans,trans-Farnesyl diphosphate + Isopentenyl diphosphate <=> Geranylgeranyl diphosphate. Reaction R02061. No gene is listed for this step.

## Further reactions
* 3-Oxo-OPC8-CoA <=> OPC6-CoA. OPC6-CoA + Acetyl-CoA <=> CoA + 3-Oxo-OPC8-CoA (R07891, EC 2.3.1.16). Catalysed by acetyl-CoA acyltransferase: fadA (ABD1_02820).
* 3-Oxo-OPC6-CoA <=> OPC4-CoA. OPC4-CoA + Acetyl-CoA <=> CoA + 3-Oxo-OPC6-CoA (R07895, EC 2.3.1.16). Catalysed by acetyl-CoA acyltransferase: fadA.
* 3-Oxo-OPC4-CoA <=> (+)-7-Isojasmonic acid CoA. (+)-7-Isojasmonic acid CoA + Acetyl-CoA <=> CoA + 3-Oxo-OPC4-CoA (R07899, EC 2.3.1.16). Catalysed by acetyl-CoA acyltransferase: fadA.
* Acetyl-CoA <=> Acetoacetyl-CoA. 2 Acetyl-CoA <=> CoA + Acetoacetyl-CoA (R00238, EC 2.3.1.16, 2.3.1.9). Catalysed by acetyl-CoA C-acetyltransferase: atoB (ABD1_17240), ABD1_20580, ABD1_27880, ABD1_27970; acetyl-CoA acyltransferase: fadA.
* Chorismate <=> Isochorismate (R01717, EC 5.4.4.2). Catalysed by isochorismate synthase: basJ (ABD1_23680).
* 2-Phosphoglycolate <=> Glycolate. 2-Phosphoglycolate + H2O <=> Glycolate + Orthophosphate (R01334, EC 3.1.3.18). Catalysed by phosphoglycolate phosphatase: gph (ABD1_02550), ABD1_03740, ABD1_07780, ABD1_33020.
* Hydrogen peroxide <=> Oxygen. 2 Hydrogen peroxide <=> Oxygen + 2 H2O (R00009, EC 1.11.1.6). Catalysed by catalase: ABD1_13870, katB (ABD1_32840).
* Glycine <=> L-Serine. 5,10-Methylenetetrahydrofolate + Glycine + H2O <=> Tetrahydrofolate + L-Serine (R00945, EC 2.1.2.1). Catalysed by glycine hydroxymethyltransferase: glyA (ABD1_23060).
* Hydroxypyruvate <=> D-Glycerate. D-Glycerate + NAD+ <=> Hydroxypyruvate + NADH + H+ (R01388, EC 1.1.1.81). Catalysed by glyoxylate/hydroxypyruvate/2-ketogluconate reductase: tkrA (ABD1_22440); glyoxylate/hydroxypyruvate reductase: ABD1_05480.
* Hydroxypyruvate <=> D-Glycerate. D-Glycerate + NADP+ <=> Hydroxypyruvate + NADPH + H+ (R01392, EC 1.1.1.79, 1.1.1.81). Catalysed by glyoxylate/hydroxypyruvate/2-ketogluconate reductase: tkrA; glyoxylate/hydroxypyruvate reductase: ABD1_05480.
* Glycine <=> Ammonia. Glycine + Tetrahydrofolate + NAD+ <=> 5,10-Methylenetetrahydrofolate + Ammonia + CO2 + NADH + H+ (R01221, EC 1.4.1.27). Catalysed by dihydrolipoyl dehydrogenase: acoD (ABD1_16950), lpd (ABD1_26510), lpd (ABD1_28750); glycine cleavage system H protein: gcvH (ABD1_15400).
* Demethylmenaquinol <=> Menaquinol. Demethylmenaquinol + S-Adenosyl-L-methionine <=> Menaquinol + S-Adenosyl-L-homocysteine (R09736, EC 2.1.1.163). Catalysed by demethylmenaquinone methyltransferase / 2-methoxy-6-polyprenyl-1,4-benzoquinol methylase: ubiE.
* 3,4-Dihydroxy-L-phenylalanine <=> 4,5-seco-Dopa. 3,4-Dihydroxy-L-phenylalanine + Oxygen <=> 4,5-seco-Dopa (R08836, EC 1.13.11.-). Catalysed by 4,5-DOPA dioxygenase extradiol: ABD1_09840.
* D-Mannose 6-phosphate <=> D-Mannose 1-phosphate (R01818, EC 5.4.2.8). Catalysed by phosphomannomutase: manB (ABD1_00690); phosphomannomutase / phosphoglucomutase: algC (ABD1_08330).
* Anthraniloyl-CoA <=> 2-Methylquinolin-4-ol. Anthraniloyl-CoA + 2 Malonyl-CoA <=> 2-Methylquinolin-4-ol + 3 CO2 + 3 CoA (R12049, EC 2.3.1.-). Catalysed by acyl carrier protein: ABD1_04800.
* Indoleglycerol phosphate <=> Indole. Indoleglycerol phosphate <=> Indole + D-Glyceraldehyde 3-phosphate (R02340, EC 4.2.1.20). Catalysed by tryptophan synthase alpha chain: trpA; tryptophan synthase beta chain: trpB.
* L-Methionine <=> S-Adenosyl-L-methionine. Orthophosphate + Diphosphate + S-Adenosyl-L-methionine <=> ATP + L-Methionine + H2O (R00177, EC 2.5.1.6). Catalysed by S-adenosylmethionine synthetase: metK (ABD1_15270).
* 2-[(2-Aminoethylcarbamoyl)methyl]-2-hydroxybutanedioate <=> 2-[(L-Alanin-3-ylcarbamoyl)methyl]-3-(2-aminoethylcarbamoyl)-2-hydroxypropanoate. ATP + 2-[(2-Aminoethylcarbamoyl)methyl]-2-hydroxybutanedioate + L-2,3-Diaminopropanoate <=> AMP + Diphosphate + 2-[(L-Alanin-3-ylcarbamoyl)methyl]-3-(2-aminoethylcarbamoyl)-2-hydroxypropanoate (R12311, EC 6.3.2.55). Catalysed by 2-[(L-alanin-3-ylcarbamoyl)methyl]-3-(2-aminoethylcarbamoyl)-2-hydroxypropanoate/diaminobutyryl-citryl-ethanolamine synthase: ABD1_16350.
* 2-[(L-Alanin-3-ylcarbamoyl)methyl]-3-(2-aminoethylcarbamoyl)-2-hydroxypropanoate <=> Staphyloferrin B. ATP + 2-[(L-Alanin-3-ylcarbamoyl)methyl]-3-(2-aminoethylcarbamoyl)-2-hydroxypropanoate + 2-Oxoglutarate <=> AMP + Diphosphate + Staphyloferrin B (R12312, EC 6.3.2.56). Catalysed by staphyloferrin B/achromobactin synthase: ABD1_16360.
* L-Lysine <=> N6-Hydroxy-L-lysine. L-Lysine + Oxygen + NADPH + H+ <=> N6-Hydroxy-L-lysine + NADP+ + H2O (R00448, EC 1.14.13.59). Catalysed by lysine N6-hydroxylase: ABD1_16330, basC (ABD1_23780).
* L-Arogenate <=> L-Phenylalanine. L-Arogenate <=> L-Phenylalanine + H2O + CO2 (R00691, EC 4.2.1.51). Catalysed by chorismate mutase / prephenate dehydratase: pheA.
* 3-Dehydroshikimate <=> 3,4-Dihydroxybenzoate. 3-Dehydroshikimate <=> 3,4-Dihydroxybenzoate + H2O (R01627, EC 4.2.1.118). Catalysed by 3-dehydroshikimate dehydratase: quiC (ABD1_19030).
* Cadaverine => N-Hydroxycadaverine. Cadaverine + FADH2 + Oxygen <=> N-Hydroxycadaverine + FAD + H2O (R13598, EC 1.14.13.-). Catalysed by putrescine/cadaverine/1,3-diaminopropane N-hydroxylase: ABD1_16330, basC.
* L-Glutamate + L-Cysteine => gamma-L-Glutamyl-L-cysteine. ATP + L-Glutamate + L-Cysteine <=> ADP + Orthophosphate + gamma-L-Glutamyl-L-cysteine (R00894, EC 6.3.2.2). Catalysed by glutamate---cysteine ligase: gshA (ABD1_32690).
* trans,trans-Farnesyl diphosphate <=> di-trans,poly-cis-Undecaprenyl diphosphate. trans,trans-Farnesyl diphosphate + 8 Isopentenyl diphosphate <=> di-trans,poly-cis-Undecaprenyl diphosphate + 8 Diphosphate (R06447, EC 2.5.1.31). Catalysed by undecaprenyl diphosphate synthase: ispU (ABD1_19990).
* trans,trans-Farnesyl diphosphate <=> all-trans-Octaprenyl diphosphate. trans,trans-Farnesyl diphosphate + 5 Isopentenyl diphosphate <=> all-trans-Octaprenyl diphosphate + 5 Diphosphate (R09248, EC 2.5.1.90). Catalysed by octaprenyl-diphosphate synthase: ispB (ABD1_26790).
* Acyl-carrier protein + Malonyl-CoA <=> Malonyl-[acyl-carrier protein]. Malonyl-CoA + Acyl-carrier protein <=> CoA + Malonyl-[acyl-carrier protein] (R01626, EC 2.3.1.39). Catalysed by [acyl-carrier-protein] S-malonyltransferase: fabD (ABD1_07730).
* Acetyl-CoA <=> Malonyl-CoA. ATP + Acetyl-CoA + HCO3- <=> ADP + Orthophosphate + Malonyl-CoA (R00742, EC 6.4.1.2). Catalysed by acetyl-CoA carboxylase, biotin carboxylase subunit: accC (ABD1_20370); acetyl-CoA carboxylase carboxyl transferase subunit alpha: accA (ABD1_06140); acetyl-CoA carboxylase carboxyl transferase subunit beta: accD (ABD1_28120); acetyl-CoA carboxylase biotin carboxyl carrier protein: accB (ABD1_20360); acetyl-CoA/propionyl-CoA/long-chain acyl-CoA carboxylase, biotin carboxylase, biotin carboxyl carrier protein: bccA (ABD1_12950).
* Acetate <=> Acetyl-CoA. ATP + Acetate + CoA <=> AMP + Diphosphate + Acetyl-CoA (R00235, EC 6.2.1.1). Catalysed by acetyl-CoA synthetase: ABD1_01050, ABD1_21460, acs (ABD1_32040).
* Propanoyl-CoA + Acetyl-CoA <=> 2-Methylacetoacetyl-CoA. Propanoyl-CoA + Acetyl-CoA <=> CoA + 2-Methylacetoacetyl-CoA (R00927, EC 2.3.1.16). Catalysed by acetyl-CoA acyltransferase: fadA.
* Acetaldehyde <=> Acetate. Acetaldehyde + NADP+ + H2O <=> Acetate + NADPH + H+ (R00711, EC 1.2.1.-). Catalysed by aldehyde dehydrogenase: ald1 (ABD1_21020).
* Malonyl-CoA <=> Dodecanoyl-[acyl-carrier protein]. Malonyl-CoA + Acetyl-CoA <=> Dodecanoyl-[acyl-carrier protein] (R11671). Catalysed by 3-oxoacyl-[acyl-carrier protein] reductase: fabG (ABD1_04940), fabG (ABD1_07740), ABD1_14110, ABD1_18810, fabG (ABD1_20570); enoyl-[acyl-carrier protein] reductase I: fabI (ABD1_05040); [acyl-carrier-protein] S-malonyltransferase: fabD.
* L-Aspartate <=> Oxaloacetate. L-Aspartate + 2-Oxoglutarate <=> Oxaloacetate + L-Glutamate (R00355, EC 2.6.1.1). Catalysed by aspartate aminotransferase: aspC.
* Pyruvate <=> Phosphoenolpyruvate. ATP + Pyruvate + H2O <=> AMP + Phosphoenolpyruvate + Orthophosphate (R00199, EC 2.7.9.2). Catalysed by pyruvate, water dikinase: ppsA (ABD1_21630).
* Pyruvate <=> Acetyl-CoA. Pyruvate + CoA + NAD+ <=> Acetyl-CoA + CO2 + NADH + H+ (R00209, EC 1.2.1.104). Catalysed by pyruvate dehydrogenase E1 component: aceE (ABD1_32230); dihydrolipoyl dehydrogenase: acoD, lpd; pyruvate dehydrogenase E2 component (dihydrolipoyllysine-residue acetyltransferase): acoC (ABD1_16940), aceF (ABD1_32220).
* Oxaloacetate <=> Phosphoenolpyruvate. GTP + Oxaloacetate <=> GDP + Phosphoenolpyruvate + CO2 (R00431, EC 4.1.1.32). Catalysed by phosphoenolpyruvate carboxykinase (GTP): pckG (ABD1_26210).
* Oxaloacetate <=> Phosphoenolpyruvate. ITP + Oxaloacetate <=> IDP + Phosphoenolpyruvate + CO2 (R00726, EC 4.1.1.32). Catalysed by phosphoenolpyruvate carboxykinase (GTP): pckG.
* Sinapyl alcohol <=> Syringyl lignin (R03919, EC 1.11.1.21). Catalysed by catalase-peroxidase: ABD1_03810.
* Dopamine <=> 3,4-Dihydroxyphenylacetaldehyde. Dopamine + H2O + Oxygen <=> 3,4-Dihydroxyphenylacetaldehyde + Ammonia + Hydrogen peroxide (R04300, EC 1.4.3.21). Catalysed by primary-amine oxidase: ABD1_18770.
* L-Tyrosine <=> 3-(4-Hydroxyphenyl)pyruvate. L-Tyrosine + 2-Oxoglutarate <=> 3-(4-Hydroxyphenyl)pyruvate + L-Glutamate (R00734, EC 2.6.1.1, 2.6.1.57, 2.6.1.9). Catalysed by aspartate aminotransferase: aspC; histidinol-phosphate aminotransferase: hisC; aromatic-amino-acid transaminase: tyrB.
* Coniferyl alcohol <=> Guaiacyl lignin (R02596, EC 1.11.1.21). Catalysed by catalase-peroxidase: ABD1_03810.
* 4-Coumaryl alcohol <=> p-Hydroxyphenyl lignin (R04007, EC 1.11.1.21). Catalysed by catalase-peroxidase: ABD1_03810.
* Dimethylallyl diphosphate <=> tRNA containing 6-isopentenyladenosine. Dimethylallyl diphosphate + tRNA adenine <=> Diphosphate + tRNA containing 6-isopentenyladenosine (R01122, EC 2.5.1.75). Catalysed by tRNA dimethylallyltransferase: miaA (ABD1_21130).
* Dimethylallyl diphosphate <=> 1-Hydroxy-2-methyl-2-butenyl 4-diphosphate. Dimethylallyl diphosphate + 2 Oxidized ferredoxin + H2O <=> 1-Hydroxy-2-methyl-2-butenyl 4-diphosphate + 2 Reduced ferredoxin + 2 H+ (R08210, EC 1.17.7.4). Catalysed by 4-hydroxy-3-methylbut-2-en-1-yl diphosphate reductase: ispH.
* Menaquinone <=> Menaquinol. Menaquinone + H+ + NADH <=> Menaquinol + NAD+ (R02964, EC 1.6.5.2). Catalysed by NAD(P)H dehydrogenase (quinone): ABD1_27180; NAD(P)H dehydrogenase (quinone): ABD1_07930, ABD1_26700, wrbA (ABD1_29200).
* Isochorismate <=> (2S,3S)-2,3-Dihydro-2,3-dihydroxybenzoate. Isochorismate + H2O <=> (2S,3S)-2,3-Dihydro-2,3-dihydroxybenzoate + Pyruvate (R03037, EC 3.3.2.1). Catalysed by bifunctional isochorismate lyase / aryl carrier protein: entB (ABD1_17470), basF (ABD1_23750).
* (2S,3S)-2,3-Dihydro-2,3-dihydroxybenzoate <=> 2,3-Dihydroxybenzoate. (2S,3S)-2,3-Dihydro-2,3-dihydroxybenzoate + NAD+ <=> 2,3-Dihydroxybenzoate + NADH + H+ (R01505, EC 1.3.1.28). Catalysed by 2,3-dihydro-2,3-dihydroxybenzoate dehydrogenase: entA (ABD1_17460).
* 2,3-Dihydroxybenzoate <=> Enterochelin. 6 ATP + 3 2,3-Dihydroxybenzoate + 3 L-Serine <=> Enterochelin + 6 AMP + 6 Diphosphate (R07644, EC 6.3.2.14). Catalysed by bifunctional isochorismate lyase / aryl carrier protein: entB, basF; enterobactin synthetase component D / holo-[acyl-carrier protein] synthase: basI (ABD1_23690); 2,3-dihydroxybenzoate---[aryl-carrier protein] ligase: entE (ABD1_23760).
* Phylloquinol <=> Phylloquinone. Phylloquinone + NADH + H+ <=> Phylloquinol + NAD+ (R03816, EC 1.6.5.2). Catalysed by NAD(P)H dehydrogenase (quinone): ABD1_27180; NAD(P)H dehydrogenase (quinone): ABD1_07930, ABD1_26700, wrbA.
* Diacetyl <=> (S)-Acetoin. Diacetyl + NADH + H+ <=> (S)-Acetoin + NAD+ (R09078, EC 1.1.1.304). Catalysed by meso-butanediol dehydrogenase / (S,S)-butanediol dehydrogenase / diacetyl reductase: budC (ABD1_16960).
* L-Valine <=> 3-Methyl-2-oxobutanoic acid. L-Valine + Pyruvate <=> 3-Methyl-2-oxobutanoic acid + L-Alanine (R01215, EC 2.6.1.66). Catalysed by alanine-synthesizing transaminase: ABD1_14660.
* L-Histidine <=> Histamine. L-Histidine <=> Histamine + CO2 (R01167, EC 4.1.1.22). Catalysed by histidine decarboxylase: basG (ABD1_23740).
* 2-Oxoglutarate <=> Succinyl-CoA. 2-Oxoglutarate + CoA + NAD+ <=> Succinyl-CoA + CO2 + NADH + H+ (R08549, EC 1.2.1.105). Catalysed by 2-oxoglutarate dehydrogenase E1 component: sucA (ABD1_26530); dihydrolipoyl dehydrogenase: acoD, lpd; 2-oxoglutarate dehydrogenase E2 component (dihydrolipoamide succinyltransferase): sucB (ABD1_26520).
* L-Glutamate <=> 2-Oxoglutarate. 2 L-Glutamate + NADP+ <=> L-Glutamine + 2-Oxoglutarate + NADPH + H+ (R00114, EC 1.4.1.13). Catalysed by glutamate synthase (NADPH) large chain: gltB (ABD1_30720); glutamate synthase (NADPH) small chain: gltD (ABD1_30710).
* L-Glutamate <=> L-Glutamyl 5-phosphate. ATP + L-Glutamate <=> ADP + L-Glutamyl 5-phosphate (R00239, EC 2.7.2.11). Catalysed by glutamate 5-kinase: proB (ABD1_24850).
* L-Glutamate <=> N-Acetyl-L-glutamate. Acetyl-CoA + L-Glutamate <=> CoA + N-Acetyl-L-glutamate (R00259, EC 2.3.1.1). Catalysed by glutamate N-acetyltransferase / amino-acid N-acetyltransferase: argJ (ABD1_06610); amino-acid N-acetyltransferase: argA (ABD1_00290).
* N-Acetyl-L-glutamate <=> N-Acetyl-L-glutamate 5-phosphate. ATP + N-Acetyl-L-glutamate <=> ADP + N-Acetyl-L-glutamate 5-phosphate (R02649, EC 2.7.2.8). Catalysed by acetylglutamate kinase: argB (ABD1_08340).
* L-Glutamate + L-Aspartate 4-semialdehyde <=> 2-Oxoglutarate + L-2,4-Diaminobutanoate (R06977, EC 2.6.1.76). Catalysed by diaminobutyrate-2-oxoglutarate transaminase: dat (ABD1_24410).
* Links L-2,4-Diaminobutanoate and 1,3-Diaminopropane. L-2,4-Diaminobutanoate <=> 1,3-Diaminopropane + CO2 (R07650, EC 4.1.1.86). Catalysed by L-2,4-diaminobutyrate decarboxylase: ddc (ABD1_24400).
* Uroporphyrinogen I <=> Coproporphyrinogen I. Uroporphyrinogen I <=> Coproporphyrinogen I + 4 CO2 (R04972, EC 4.1.1.37). Catalysed by uroporphyrinogen decarboxylase: hemE.
* Heme <=> Heme O. Heme + H2O + trans,trans-Farnesyl diphosphate <=> Heme O + Diphosphate (R07411, EC 2.5.1.141). Catalysed by heme o synthase: cyoE (ABD1_21690).
* 3-Phospho-D-glycerate <=> 3-Phospho-D-glyceroyl phosphate. ATP + 3-Phospho-D-glycerate <=> ADP + 3-Phospho-D-glyceroyl phosphate (R01512, EC 2.7.2.3). Catalysed by phosphoglycerate kinase: pgk (ABD1_15520).
* 3-Phospho-D-glycerate <=> 3-Phosphonooxypyruvate. 3-Phospho-D-glycerate + NAD+ <=> 3-Phosphonooxypyruvate + NADH + H+ (R01513, EC 1.1.1.95). Catalysed by D-3-phosphoglycerate dehydrogenase / 2-oxoglutarate reductase: serA (ABD1_30380).
* L-Serine <=> Pyruvate. L-Serine <=> Pyruvate + Ammonia (R00220, EC 4.3.1.17, 4.3.1.19). Catalysed by L-serine dehydratase: ABD1_13430; threonine dehydratase: ilvA (ABD1_19380), tdcB (ABD1_27380).
* L-Serine <=> O-Phospho-L-serine. O-Phospho-L-serine + H2O <=> L-Serine + Orthophosphate (R00582, EC 3.1.3.3). Catalysed by phosphoserine phosphatase: serB (ABD1_32880); phosphoserine / homoserine phosphotransferase: thrH.
* O-Phospho-L-serine <=> 3-Phosphonooxypyruvate. O-Phospho-L-serine + 2-Oxoglutarate <=> 3-Phosphonooxypyruvate + L-Glutamate (R04173, EC 2.6.1.52). Catalysed by phosphoserine aminotransferase: serC (ABD1_25700).
* L-Cystathionine <=> L-Homocysteine. L-Cystathionine + H2O <=> L-Homocysteine + Ammonia + Pyruvate (R01286, EC 4.4.1.13). Catalysed by cysteine-S-conjugate beta-lyase: ABD1_29690.
* L-Homocysteine <=> L-Methionine. 5-Methyltetrahydrofolate + L-Homocysteine <=> Tetrahydrofolate + L-Methionine (R00946, EC 2.1.1.13). Catalysed by 5-methyltetrahydrofolate--homocysteine methyltransferase: metH (ABD1_09250).
* 2-(2'-Methylthio)ethylmalic acid <=> 3-(2'-Methylthio)ethylmalic acid (R08620, EC 4.2.1.170). Catalysed by 3-isopropylmalate/(R)-2-methylmalate dehydratase large subunit: leuC.
* 2-Oxo-5-methylthiopentanoic acid <=> Homomethionine. 2-Oxo-5-methylthiopentanoic acid + L-Amino acid <=> Homomethionine + 2-Oxo acid (R08622, EC 2.6.1.-). Catalysed by branched-chain amino acid aminotransferase: ilvE.
* L-Homocysteine <=> L-Methionine. 5-Methyltetrahydropteroyltri-L-glutamate + L-Homocysteine <=> Tetrahydropteroyltri-L-glutamate + L-Methionine (R04405, EC 2.1.1.14). Catalysed by 5-methyltetrahydropteroyltriglutamate--homocysteine methyltransferase: metE (ABD1_06830).
* D-Glycerate <=> 2-Phospho-D-glycerate. D-Glycerate + ATP <=> 2-Phospho-D-glycerate + ADP (R08572, EC 2.7.1.165). Catalysed by glycerate 2-kinase: ABD1_25950.
* 2-Phospho-D-glycerate <=> Phosphoenolpyruvate. 2-Phospho-D-glycerate <=> Phosphoenolpyruvate + H2O (R00658, EC 4.2.1.11). Catalysed by enolase 1/2/3: eno (ABD1_19170).
* 2-Phospho-D-glycerate <=> 3-Phospho-D-glycerate (R01518, EC 5.4.2.12). Catalysed by 2,3-bisphosphoglycerate-independent phosphoglycerate mutase: gpmI (ABD1_02160).
* Ammonia <=> L-Glutamine. L-Glutamine + H2O <=> L-Glutamate + Ammonia (R00256, EC 3.5.1.2, 3.5.1.38, 6.3.5.5). Catalysed by glutaminase: glsA (ABD1_09150); carbamoyl-phosphate synthase large subunit: carB; carbamoyl-phosphate synthase small subunit: carA; glutamin-(asparagin-)ase: aspQ (ABD1_14640).
* L-Proline <=> (S)-1-Pyrroline-5-carboxylate. L-Proline + NAD+ <=> (S)-1-Pyrroline-5-carboxylate + NADH + H+ (R01248, EC 1.5.1.2). Catalysed by pyrroline-5-carboxylate reductase: proC (ABD1_06160), ABD1_12430.
* L-Proline <=> (S)-1-Pyrroline-5-carboxylate. L-Proline + NADP+ <=> (S)-1-Pyrroline-5-carboxylate + NADPH + H+ (R01251, EC 1.5.1.2). Catalysed by pyrroline-5-carboxylate reductase: proC, ABD1_12430.
* L-Proline <=> (S)-1-Pyrroline-5-carboxylate. L-Proline + Quinone <=> (S)-1-Pyrroline-5-carboxylate + Hydroquinone (R01253, EC 1.5.5.2). Catalysed by RHH-type transcriptional regulator, proline utilization regulon repressor / proline dehydrogenase / delta 1-pyrroline-5-carboxylate dehydrogenase: putA (ABD1_15360).
* ATP + Glycerol <=> ADP + sn-Glycerol 3-phosphate (R00847, EC 2.7.1.30). Catalysed by glycerol kinase: gplK (ABD1_26230).
* Links Triacylglycerol and 1,2-Diacyl-sn-glycerol. Triacylglycerol + H2O <=> 1,2-Diacyl-sn-glycerol + Fatty acid (R02250, EC 3.1.1.3). Catalysed by triacylglycerol lipase: ABD1_30450.
* CDP-diacylglycerol <=> Phosphatidylserine. CDP-diacylglycerol + L-Serine <=> CMP + Phosphatidylserine (R01800, EC 2.7.8.8). Catalysed by CDP-diacylglycerol---serine O-phosphatidyltransferase: pssA (ABD1_29050).
* Phosphatidylserine <=> Phosphatidylethanolamine. Phosphatidylserine <=> Phosphatidylethanolamine + CO2 (R02055, EC 4.1.1.65). Catalysed by phosphatidylserine decarboxylase: psd (ABD1_32800).
* Phosphatidate <=> CDP-diacylglycerol. CTP + Phosphatidate <=> Diphosphate + CDP-diacylglycerol (R01799, EC 2.7.7.41). Catalysed by phosphatidate cytidylyltransferase: cdsA (ABD1_19980).
* Phosphatidylcholine <=> 1,2-Diacyl-sn-glycerol. Phosphatidylcholine + H2O <=> 1,2-Diacyl-sn-glycerol + Choline phosphate (R01312, EC 3.1.4.3). Catalysed by phospholipase C: plcD (ABD1_00420), plc (ABD1_20510).
* 1,2-Diacyl-sn-glycerol <=> Phosphatidate. ATP + 1,2-Diacyl-sn-glycerol <=> ADP + Phosphatidate (R02240, EC 2.7.1.107). Catalysed by diacylglycerol kinase (ATP): dgkA (ABD1_26160).
* Links Triacylglycerol and 1,2-Diacyl-sn-glycerol. Triacylglycerol + CoA <=> 1,2-Diacyl-sn-glycerol + Acyl-CoA (R02251, EC 2.3.1.20). Catalysed by wax synthase / diacylglycerol O-acyltransferase: wax-dgaT (ABD1_27220).
* Phosphatidylcholine <=> (9Z,12Z,15Z)-Octadecatrienoic acid. Phosphatidylcholine + H2O <=> 1-Acyl-sn-glycero-3-phosphocholine + (9Z,12Z,15Z)-Octadecatrienoic acid (R07859, EC 3.1.1.4). Catalysed by phospholipase A1/A2: ABD1_19410.
* Phosphatidylcholine <=> (9Z,12Z,15Z)-Octadecatrienoic acid. Phosphatidylcholine + H2O <=> 2-Acyl-sn-glycero-3-phosphocholine + (9Z,12Z,15Z)-Octadecatrienoic acid (R07860, EC 3.1.1.32). Catalysed by phospholipase A1/A2: ABD1_19410.

The pathway described above: Biosynthesis of secondary metabolites - Acinetobacter baumannii D1279779
KEGG pathway abad01110
